One subsystem of results_no_weight_file (opencobra/cobratoolbox), a genome-scale metabolic model of Escherichia coli str. K-12 substr. MG1655: 24 reactions and 22 genes.

- 5-amino-1-(5-phospho-D-ribosyl)imidazole-4-carboxylate <-> 5-phosphoribosyl-5-carboxyaminoimidazole in the cytosol. phosphoribosylaminoimidazole carboxylase (mutase rxn) (EC 5.4.99.18), encoded by purE. PMID 10074353. JLR- E.coli uses a two enzymes in the phosphoribosylaminoimidazole carboxylase step to generate 5aizc
- L-Aspartate + Carbamoyl phosphate -> N-Carbamoyl-L-aspartate + H+ + Phosphate in the cytosol. aspartate carbamoyltransferase (EC 2.1.3.2), encoded by pyrI and pyrB. LOCUS:b4244#ABBREVIATION:pyrI#
- (S)-Dihydroorotate + H2O <-> N-Carbamoyl-L-aspartate + H+ in the cytosol. dihydroorotase (EC 3.5.2.3), encoded by pyrC. LOCUS:b1062#ABBREVIATION:pyrC#ECNUMBERS:3.5.2.3#
- ATP + L-Glutamine + H2O + UTP -> ADP + CTP + L-Glutamate + 2 H+ + Phosphate in the cytosol. CTP synthase (glutamine) (EC 6.3.4.2), encoded by pyrG. LOCUS:b2780#ABBREVIATION:pyrG#ECNUMBERS:6.3.4.2#
- (S)-Dihydroorotate + Ubiquinone-8 -> Orotate + Ubiquinol-8 in the cytosol. dihydoorotic acid dehydrogenase (quinone8) (EC 1.3.3.1), encoded by pyrD.
- Orotidine 5'-phosphate + Diphosphate <-> Orotate + 5-Phospho-alpha-D-ribose 1-diphosphate in the cytosol. orotate phosphoribosyltransferase (EC 2.4.2.10), encoded by pyrE. LOCUS:b3642#ABBREVIATION:pyrE#ECNUMBERS:2.4.2.10#
- L-Glutamine + H2O + 5-Phospho-alpha-D-ribose 1-diphosphate -> L-Glutamate + Diphosphate + 5-Phospho-beta-D-ribosylamine in the cytosol. glutamine phosphoribosyldiphosphate amidotransferase (EC 2.4.2.14), encoded by purF. LOCUS:b2312#ABBREVIATION:purF#ECNUMBERS:2.4.2.14#
- ATP + Glycine + 5-Phospho-beta-D-ribosylamine <-> ADP + N1-(5-Phospho-D-ribosyl)glycinamide + H+ + Phosphate in the cytosol. phosphoribosylglycinamide synthase (EC 6.3.4.13), encoded by purD. JLR- added reversible form of PRAGS
- 10-Formyltetrahydrofolate + N1-(5-Phospho-D-ribosyl)glycinamide <-> N2-Formyl-N1-(5-phospho-D-ribosyl)glycinamide + H+ + 5,6,7,8-Tetrahydrofolate in the cytosol. phosphoribosylglycinamide formyltransferase (EC 2.1.2.2), encoded by purN. LOCUS:b2500#ABBREVIATION:purN#ECNUMBERS:2.1.2.2#
- ATP + N2-Formyl-N1-(5-phospho-D-ribosyl)glycinamide + L-Glutamine + H2O -> ADP + 2-(Formamido)-N1-(5-phospho-D-ribosyl)acetamidine + L-Glutamate + H+ + Phosphate in the cytosol. phosphoribosylformylglycinamidine synthase (EC 6.3.5.3), encoded by purL. LOCUS:b2557#ABBREVIATION:purL#ECNUMBERS:6.3.5.3#
- ATP + 2-(Formamido)-N1-(5-phospho-D-ribosyl)acetamidine -> ADP + 5-amino-1-(5-phospho-D-ribosyl)imidazole + 2 H+ + Phosphate in the cytosol. phosphoribosylaminoimidazole synthase (EC 6.3.3.1), encoded by purM. LOCUS:b2499#ABBREVIATION:purM#ECNUMBERS:6.3.3.1#
- 5-amino-1-(5-phospho-D-ribosyl)imidazole + ATP + Bicarbonate -> 5-phosphoribosyl-5-carboxyaminoimidazole + ADP + H+ + Phosphate in the cytosol. phosphoribosylaminoimidazole carboxylase (EC 6.3.4.18), encoded by purK. PMID 10074353. JLR- reaction according to Neidhardt pg 563 and 569.  According to Meyer et al. Biochemistry 38: 3012-3018pp, this pathway is used in prokaryotes and uses hco3 instead of co2.
- 10-Formyltetrahydrofolate + 5-Amino-1-(5-Phospho-D-ribosyl)imidazole-4-carboxamide <-> 5-Formamido-1-(5-phospho-D-ribosyl)imidazole-4-carboxamide + 5,6,7,8-Tetrahydrofolate in the cytosol. phosphoribosylaminoimidazolecarboxamide formyltransferase (EC 2.1.2.3), encoded by purH. LOCUS:b4006#ABBREVIATION:purH#ECNUMBERS:3.5.4.10,-!-,2.1.2.3#
- H2O + IMP <-> 5-Formamido-1-(5-phospho-D-ribosyl)imidazole-4-carboxamide in the cytosol. IMP cyclohydrolase (EC 3.5.4.10), encoded by purH. LOCUS:b4006#ABBREVIATION:purH#ECNUMBERS:3.5.4.10,-!-,2.1.2.3#
- ATP + Formate + N1-(5-Phospho-D-ribosyl)glycinamide -> ADP + N2-Formyl-N1-(5-phospho-D-ribosyl)glycinamide + H+ + Phosphate in the cytosol. GAR transformylase-T (EC 2.1.2, 2.1.2.-), encoded by purT. tv
JLR- EC is unassigned 2.1.2.-
- (S)-Dihydroorotate + Menaquinone 8 -> Menaquinol 8 + Orotate in the cytosol. dihydroorotic acid (menaquinone-8) (EC 1.3.3.1), encoded by pyrD.
- H+ + Orotidine 5'-phosphate -> CO2 + UMP in the cytosol. orotidine-5'-phosphate decarboxylase (EC 4.1.1.23), encoded by pyrF. LOCUS:b1281#ABBREVIATION:pyrF#ECNUMBERS:4.1.1.23#
- 5-amino-1-(5-phospho-D-ribosyl)imidazole-4-carboxylate + L-Aspartate + ATP -> (S)-2-[5-Amino-1-(5-phospho-D-ribosyl)imidazole-4-carboxamido]succinate + ADP + H+ + Phosphate in the cytosol. phosphoribosylaminoimidazolesuccinocarboxamide synthase (EC 6.3.2.6), encoded by purC.
- (S)-2-[5-Amino-1-(5-phospho-D-ribosyl)imidazole-4-carboxamido]succinate <-> 5-Amino-1-(5-Phospho-D-ribosyl)imidazole-4-carboxamide + Fumarate in the cytosol. adenylosuccinate lyase (EC 4.3.2.2), encoded by purB. JLR- added reversible form of ADSL2
- N6-(1,2-Dicarboxyethyl)-AMP <-> AMP + Fumarate in the cytosol. adenylsuccinate lyase (EC 4.3.2.2), encoded by purB. JLR- added reversible form of ADSL1
- L-Aspartate + GTP + IMP -> N6-(1,2-Dicarboxyethyl)-AMP + GDP + 2 H+ + Phosphate in the cytosol. adenylosuccinate synthase (EC 6.3.4.4), encoded by purA. LOCUS:b4177#ABBREVIATION:purA#ECNUMBERS:6.3.4.4#
- GMP + 2 H+ + NADPH -> IMP + NADP+ + Ammonium in the cytosol. GMP reductase (EC 1.7.1.7), encoded by guaC. EC- changed from 1.7.1.7
- H2O + IMP + NAD+ -> H+ + NADH + Xanthosine 5'-phosphate in the cytosol. IMP dehydrogenase (EC 1.1.1.205), encoded by guaB. LOCUS:b2508#ABBREVIATION:guaB#ECNUMBERS:1.1.1.205#
- ATP + L-Glutamine + H2O + Xanthosine 5'-phosphate -> AMP + L-Glutamate + GMP + 2 H+ + Diphosphate in the cytosol. GMP synthase (EC 6.3.5.2), encoded by guaA.

Genes: purB, purA, purH, purK, purE, pyrI, pyrB, pyrG, pyrD, pyrC, purN, purT, purF, guaC, guaA, guaB, pyrF, pyrE, purD, purM, purC, purL

Subsystem: Purine and Pyrimidine Biosynthesis